One subsystem of ecoli_cf_base (nlarusstone/cf_fba), a genome-scale metabolic model of Escherichia coli str. K-12 substr. MG1655: 14 reactions and 22 genes.
The model file names no subsystems; reactions are grouped by the subsystem or pathway that their identifiers have in BiGG, VMH, KEGG or MetaCyc, so a group may be only a fragment of its pathway.

1. fumarate reductase, EC 1.3.99.1
   2-Demethylmenaquinol 8 + Fumarate => 2-Demethylmenaquinone 8 + Succinate  (cytoplasm)
   Genes: frdD and frdC and frdB and frdA

2. succinyl-CoA synthetase (ADP-forming), EC 6.2.1.5
   ATP + CoA + Succinate <=> ADP + Phosphate + Succinyl-CoA  (cytoplasm)
   Genes: sucC and sucD

3. fumarase, EC 4.2.1.2
   Fumarate + H2O <=> L-Malate  (cytoplasm)
   Genes: fumA or fumB or fumC

4. malate dehydrogenase, EC 1.1.1.299, 1.1.1.37
   L-Malate + NAD+ <=> H+ + NADH + Oxaloacetate  (cytoplasm)
   Genes: mdh

5. citrate synthase, EC 2.3.3.1, 2.3.3.16, 2.3.3.3
   Acetyl-CoA + H2O + Oxaloacetate => Citrate + CoA + H+  (cytoplasm)
   Genes: gltA

6. aconitase (half-reaction A, Citrate hydro-lyase), EC 4.2.1.3
   Citrate <=> cis-Aconitate + H2O  (cytoplasm)
   Genes: acnB or acnA

7. aconitase (half-reaction B, Isocitrate hydro-lyase), EC 4.2.1.3
   cis-Aconitate + H2O <=> Isocitrate  (cytoplasm)
   Genes: acnB or acnA

8. isocitrate dehydrogenase (NADP), EC 1.1.1.42
   Isocitrate + NADP+ <=> 2-Oxoglutarate + CO2 + NADPH  (cytoplasm)
   Genes: icd

9. 2-Oxogluterate dehydrogenase, EC 1.2.1.52, 1.2.4.2, 1.8.1.4
   2-Oxoglutarate + CoA + NAD+ => CO2 + NADH + Succinyl-CoA  (cytoplasm)
   Genes: lpd and sucA and sucB

10. Citrate lyase, EC 4.1.3.6
   Citrate => Acetate + Oxaloacetate  (cytoplasm)
   Genes: (citF and citE and citD) and citX

11. malate oxidase, EC 1.1.5.4
   L-Malate + O2 <=> Hydrogen peroxide + Oxaloacetate  (cytoplasm)

12. Malate dehydrogenase (ubiquinone 8 as acceptor)
   L-Malate + Ubiquinone-8 => Oxaloacetate + Ubiquinol-8  (cytoplasm)
   Genes: mqo

13. Malate dehydrogenase (menaquinone 8 as acceptor)
   L-Malate + Menaquinone 8 => Menaquinol 8 + Oxaloacetate  (cytoplasm)
   Genes: mqo

14. fumarate reductase
   Fumarate + Menaquinol 8 => Menaquinone 8 + Succinate  (cytoplasm)
   Genes: frdD and frdC and frdB and frdA

Genes: acnB, acnA, lpd, sucA, sucB, citF, citE, citD, citX, gltA, frdD, frdC, frdB, frdA, fumA, fumB, fumC, icd, mdh, mqo, sucC, sucD

Subsystem: Citric Acid Cycle